Reactions with no subsystem in Bifidobacterium thermophilum RBL67
Subsystem of KBase model GCF_000347695.1, a genome-scale metabolic model of Bifidobacterium thermophilum RBL67. It holds 159 reactions and 144 genes.

1. FACOAL160(ISO), EC 6.2.1.3
   ATP + CoA + fa6 => PPi + AMP + fa6coa  (cytosol)
   Genes: D805_RS05055 and D805_RS04570 and D805_RS04445

2. isohexadecanoyl-1-acylglycerol-3-phosphate O-acyltransferase, EC 2.3.1.51
   fa6coa + 1-isohexadecanoyl-sn-glycerol 3-phosphate => CoA + H+ + 1,2-diisohexadecanoyl-sn-glycerol 3-phosphate  (cytosol)
   Genes: D805_RS03265

3. isohexadecanoyl-phosphatidate cytidylyltransferase, EC 2.7.7.41
   CTP + 1,2-diisohexadecanoyl-sn-glycerol 3-phosphate <=> PPi + H+ + CDP-1,2-diisohexadecanoylglycerol  (cytosol)
   Genes: D805_RS04600

4. isohexadecanoyl-CDPdiacylglycerol:sn-glycerol-3-phosphate 3-phosphatidyltransferase, EC 2.7.8.5
   Glycerol-3-phosphate + CDP-1,2-diisohexadecanoylglycerol <=> CMP + Diisohexadecanoylphosphatidylglycerophosphate  (cytosol)
   Genes: D805_RS04815 and D805_RS04655 and D805_RS03215

5. anteisoheptadecanoyl-lipoteichoic acid synthesis (n=24), linked, N-acetylglucosamine substituted, EC 2.7.8.-
   24 UDP-N-acetylglucosamine + Anteisoheptadecanoyllipoteichoic acid (n=24), linked, unsubstituted <=> 24 UDP + Anteisoheptadecanoyllipoteichoic acid (n=24), linked, N-acetyl-D-glucosamine  (cytosol)
   Genes: D805_RS05940

6. citrate hydroxymutase, EC 4.2.1.3
   Citrate <=> Isocitrate  (cytosol)
   Genes: D805_RS03165

7. DNA replication
   => DNA replication  (cytosol)
   Genes: D805_RS01120 and D805_RS03320 and D805_RS05310 and D805_RS03290 and D805_RS01060 and D805_RS03020 and D805_RS00005 and D805_RS02935 and D805_RS02605 and D805_RS01110 and D805_RS04295 and D805_RS04065 and D805_RS00025 and D805_RS05620 and D805_RS00010 and D805_RS00030 and D805_RS01025 and D805_RS03025 and D805_RS08355 and D805_RS08040

8. GramNegativeBiomass auto biomass
   35.5403 H2O + 40.1102 ATP + 0.00309647 NAD + 0.00309647 NADP + 0.00309647 CoA + 0.00309647 FAD + 0.00309647 Pyridoxal phosphate + 0.00309647 S-Adenosyl-L-methionine + 0.219088 L-Glutamate + 0.00309647 Heme + 0.00309647 Mn2+ + 0.50987 Glycine + 0.00309647 Zn2+ + 0.427934 L-Alanine + 0.135407 GTP + 0.285438 L-Lysine + 0.200831 L-Aspartate + 0.00309647 GSH + 0.00309647 Sulfate + 0.246697 L-Arginine + 0.0841036 CTP + 0.219088 L-Glutamine + 0.179456 L-Serine + 0.00309647 TPP + 0.00309647 Cu2+ + 0.127801 L-Methionine + 0.0908319 UTP + 0.00309647 Ca2+ + 0.0472019 L-Tryptophan + 0.154519 L-Phenylalanine + 0.120677 L-Tyrosine + 0.0761465 L-Cysteine + 0.00309647 Tetrahydrofolate + 0.00309647 Cl- + 0.375389 L-Leucine + 0.0127832 dATP + 0.00309647 Putrescine + 0.0792636 L-Histidine + 0.184355 L-Proline + 0.200831 L-Asparagine + 0.00309647 Co2+ + 0.352233 L-Valine + 0.211073 L-Threonine + 0.00309647 Calomide + 0.00309647 10-Formyltetrahydrofolate + 0.00309647 K+ + 0.00309647 Riboflavin + 0.0192548 dGTP + 0.00309647 Mg + 0.00309647 Spermidine + 0.241799 L-Isoleucine + 0.00309647 5-Methyltetrahydrofolate + 0.0192548 dCTP + 0.0127832 TTP + 0.00309647 Siroheme + 0.0250106 Bactoprenyl diphosphate + 0.00309647 Fe2+ + 0.00309647 fe3 + 0.00309647 ACP + 0.00309647 2-Demethylmenaquinone 8 + 0.0250106 core oligosaccharide lipid A + 0.00309647 Menaquinone 8 + 0.010648 phosphatidylethanolamine dioctadecanoyl + 0.010648 Phosphatidylglycerol dioctadecanoyl + 0.00309647 Ubiquinone-8 + 0.0250106 Peptidoglycan polymer (n subunits) + 0.010648 Diisoheptadecanoylphosphatidylethanolamine + 0.010648 Dianteisoheptadecanoylphosphatidylethanolamine + 0.010648 Diisoheptadecanoylphosphatidylglycerol + 0.010648 Dianteisoheptadecanoylphosphatidylglycerol + 0.010648 Stearoylcardiolipin (B. subtilis) + 0.010648 Isoheptadecanoylcardiolipin (B. subtilis) + 0.010648 Anteisoheptadecanoylcardiolipin (B. subtilis) + Protein biosynthesis + DNA replication + RNA transcription => 40 ADP + 39.9969 Phosphate + 0.484594 PPi + 40 H+ + 0.00309647 Dimethylbenzimidazole + 0.00309647 Cobinamide + Biomass + 0.00309647 apo-ACP + 0.0250106 Peptidoglycan polymer (n-1 subunits)  (cytosol)

9. Teichoic acid (glucose substituted) export, EC 3.6.3.40
   Prenol-45n teichoic acid-glucose substituted + Peptidoglycan polymer (n-1 subunits) <=> H+ + Undecaprenylphosphate + glycerol teichoic acid (n=45), linked, glucose substituted  (cytosol)
   Genes: D805_RS01735

10. Teichoic acid (unsubstituted) export, EC 3.6.3.40
   Prenol-45n teichoic acid + Peptidoglycan polymer (n-1 subunits) <=> H+ + Undecaprenylphosphate + glycerol teichoic acid (n=45), linked, unsubstituted  (cytosol)
   Genes: D805_RS01735

11. Teichoic acid (D-alanine substituted) export, EC 3.6.3.40
   Prenol-45n teichoic acid-alanine substituted + Peptidoglycan polymer (n-1 subunits) <=> H+ + Undecaprenylphosphate + glycerol teichoic acid (n=45), linked, D-ala substituted  (cytosol)
   Genes: D805_RS01735

12. Peptidoglycan subunit synthesis
   Undecaprenyl-diphospho-N-acetylmuramoyl--N-acetylglucosamine-L-ala-D-glu-meso-2-6-diaminopimeloyl-D-ala-D-ala + Peptidoglycan polymer (n-1 subunits) <=> Bactoprenyl diphosphate + Peptidoglycan polymer (n subunits)  (cytosol)
   Genes: D805_RS07645

13. aminopeptidase, EC 3.4.13.18
   H2O + gly-asp-L <=> Glycine + L-Aspartate  (cytosol)
   Genes: D805_RS05850 or D805_RS02105

14. Gly-Phe aminopeptidase, EC 3.4.11.2
   H2O + Gly-Phe <=> Glycine + L-Phenylalanine  (cytosol)
   Genes: D805_RS05850 or D805_RS02105

15. aminopeptidase, EC 3.4.13.18
   H2O + L-alanylglycine <=> Glycine + L-Alanine  (cytosol)
   Genes: D805_RS05850 or D805_RS02105

16. Gly-Try aminopeptidase, EC 3.4.11.2
   H2O + Gly-Tyr <=> Glycine + L-Tyrosine  (cytosol)
   Genes: D805_RS05850 or D805_RS02105

17. aminopeptidase, EC 3.4.13.18
   H2O + Gly-Gln <=> Glycine + L-Glutamine  (cytosol)
   Genes: D805_RS05850 or D805_RS02105

18. Gly-Cys aminopeptidase, EC 3.4.11.2
   H2O + Gly-Cys <=> Glycine + L-Cysteine  (cytosol)
   Genes: D805_RS05850 or D805_RS02105

19. methionyl aminopeptidase
   H2O + gly-glu-L <=> L-Glutamate + Glycine  (cytosol)
   Genes: D805_RS05850 or D805_RS02105

20. methionyl aminopeptidase
   H2O + ala-L-glu-L <=> L-Glutamate + L-Alanine  (cytosol)
   Genes: D805_RS05850 or D805_RS02105

21. 4-Hydroxy-L-glutamate:2-oxoglutarate aminotransferase, EC 2.6.1.23
   2-Oxoglutarate + 4-Hydroxy-L-glutamate <=> L-Glutamate + 4-Hydroxy-2-oxoglutarate  (cytosol)
   Genes: D805_RS06060 and D805_RS07110 and D805_RS08725 and D805_RS04890 and D805_RS02335 and D805_RS00320

22. methionyl aminopeptidase
   H2O + ala-L-Thr-L <=> L-Alanine + L-Threonine  (cytosol)
   Genes: D805_RS05850 or D805_RS02105

23. aminopeptidase, EC 3.4.13.18
   H2O + Ala-Gln <=> L-Alanine + L-Glutamine  (cytosol)
   Genes: D805_RS05850 or D805_RS02105

24. aminopeptidase, EC 3.4.13.18
   H2O + ala-L-asp-L <=> L-Alanine + L-Aspartate  (cytosol)
   Genes: D805_RS05850 or D805_RS02105

25. aminopeptidase, EC 3.4.13.18
   H2O + Ala-His <=> L-Alanine + L-Histidine  (cytosol)
   Genes: D805_RS05850 or D805_RS02105

26. methionyl aminopeptidase
   H2O + H+ + met-L-ala-L <=> L-Alanine + L-Methionine  (cytosol)
   Genes: D805_RS05850 or D805_RS02105

27. aminopeptidase, EC 3.4.13.18
   H2O + Gly-Met <=> Glycine + L-Methionine  (cytosol)
   Genes: D805_RS05850 or D805_RS02105

28. Gly-Leu aminopeptidase, EC 3.4.11.2
   H2O + Gly-Leu <=> Glycine + L-Leucine  (cytosol)
   Genes: D805_RS05850 or D805_RS02105

29. methionyl aminopeptidase
   H2O + gly-asn-L <=> Glycine + L-Asparagine  (cytosol)
   Genes: D805_RS05850 or D805_RS02105

30. NAD kinase (dTTP), EC 2.7.1.23
   NAD + TTP <=> NADP + H+ + dTDP  (cytosol)
   Genes: D805_RS08180

31. palmitoyl-lipoteichoic acid synthesis (n=24), linked, N-acetylglucosamine substituted, EC 2.7.8.-
   24 UDP-N-acetylglucosamine + Palmitoyllipoteichoic acid (n=24), linked, unsubstituted <=> 24 UDP + Palmitoyllipoteichoic acid (n=24), linked, N-acetyl-D-glucosamine  (cytosol)
   Genes: D805_RS05940

32. methionyl aminopeptidase
   H2O + gly-pro-L => Glycine + L-Proline  (cytosol)
   Genes: D805_RS05850 or D805_RS02105

33. FACOAL150(anteiso), EC 6.2.1.3
   ATP + CoA + fa4 => PPi + AMP + fa4coa  (cytosol)
   Genes: D805_RS05055 and D805_RS04570 and D805_RS04445

34. anteisopentadecanoyl-1-acylglycerol-3-phosphate O-acyltransferase, EC 2.3.1.51
   fa4coa + 1-anteisopentadecanoyl-sn-glycerol 3-phosphate => CoA + H+ + 1,2-dianteisopentadecanoyl-sn-glycerol 3-phosphate  (cytosol)
   Genes: D805_RS03265

35. anteisopentadecanoyl-phosphatidate cytidylyltransferase, EC 2.7.7.41
   CTP + 1,2-dianteisopentadecanoyl-sn-glycerol 3-phosphate <=> PPi + H+ + CDP-1,2-dianteisopentadecanoylglycerol  (cytosol)
   Genes: D805_RS04600

36. anteisopentadecanoyl-CDPdiacylglycerol:sn-glycerol-3-phosphate 3-phosphatidyltransferase, EC 2.7.8.5
   Glycerol-3-phosphate + CDP-1,2-dianteisopentadecanoylglycerol <=> CMP + Dianteisopentadecanoylphosphatidylglycerophosphate  (cytosol)
   Genes: D805_RS03215 and D805_RS04655 and D805_RS04815

37. anteisopentadecanoyl-lipoteichoic acid synthesis (n=24), linked, N-acetylglucosamine substituted, EC 2.7.8.-
   24 UDP-N-acetylglucosamine + Anteisopentadecanoyllipoteichoic acid (n=24), linked, unsubstituted <=> 24 UDP + Anteisopentadecanoyllipoteichoic acid (n=24), linked, N-acetyl-D-glucosamine  (cytosol)
   Genes: D805_RS05940

38. stearoyl-1-acylglycerol-3-phosphate O-acyltransferase, EC 2.3.1.51
   H+ + strcoa + 1-octadecanoyl-sn-glycerol 3-phosphate => CoA + 1,2-dioctadecanoyl-sn-glycerol 3-phosphate  (cytosol)
   Genes: D805_RS03265

39. NCAIR synthetase and NCAIR mutase
   ATP + H2CO3 + AIR => ADP + Phosphate + H+ + 5'-Phosphoribosyl-4-carboxy-5-aminoimidazole  (cytosol)
   Genes: D805_RS05535 and D805_RS05530

40. Acetyl-CoA:carbon-dioxide ligase (ADP-forming), EC 6.4.1.2
   Acetyl-CoA + Carboxybiotin-carboxyl-carrier protein => Malonyl-CoA + Holo-[carboxylase]  (cytosol)
   Genes: D805_RS07055

41. guanylate kinase (GMP:dATP)
   H+ + dATP + GMP <=> GDP + dADP  (cytosol)
   Genes: D805_RS05335

42. Isomaltose 6-alpha-D-glucanohydrolase, EC 3.2.1.10
   H2O + Brachiose => 2 D-Glucose  (cytosol)
   Genes: D805_RS08440

43. RNA transcription
   => RNA transcription  (cytosol)
   Genes: D805_RS06595 and D805_RS03285 and D805_RS08595 and D805_RS02045 and D805_RS01340 and D805_RS02050 and D805_RS06570

44. aldehyde dehydrogenase (aminoacetaldehyde, NAD)
   H2O + NAD + Aminoacetaldehyde => NADH + Glycine + 2 H+  (cytosol)
   Genes: D805_RS05425

45. aminopeptidase, EC 3.4.13.18
   H2O + Ala-Leu => L-Alanine + L-Leucine  (cytosol)
   Genes: D805_RS05850 or D805_RS02105

46. FACOAL170(anteiso), EC 6.2.1.3
   ATP + CoA + fa12 => PPi + AMP + fa12coa  (cytosol)
   Genes: D805_RS05055 and D805_RS04570 and D805_RS04445

47. anteisoheptadecanoyl-1-acylglycerol-3-phosphate O-acyltransferase, EC 2.3.1.51
   fa12coa + 1-anteisoheptadecanoyl-sn-glycerol 3-phosphate => CoA + H+ + 1,2-dianteisoheptadecanoyl-sn-glycerol 3-phosphate  (cytosol)
   Genes: D805_RS03265

48. anteisoheptadecanoyl-phosphatidate cytidylyltransferase, EC 2.7.7.41
   CTP + 1,2-dianteisoheptadecanoyl-sn-glycerol 3-phosphate <=> PPi + H+ + CDP-1,2-dianteisoheptadecanoylglycerol  (cytosol)
   Genes: D805_RS04600

49. anteisoheptadecanoyl-CDPdiacylglycerol:sn-glycerol-3-phosphate 3-phosphatidyltransferase, EC 2.7.8.5
   Glycerol-3-phosphate + CDP-1,2-dianteisoheptadecanoylglycerol <=> CMP + Dianteisoheptadecanoylphosphatidylglycerophosphate  (cytosol)
   Genes: D805_RS03215 and D805_RS04655 and D805_RS04815

50. anteisoheptadecanoyl-Phosphatidylglycerophosphate phosphohydrolase, EC 3.1.3.27
   H2O + Dianteisoheptadecanoylphosphatidylglycerophosphate => Phosphate + H+ + Dianteisoheptadecanoylphosphatidylglycerol  (cytosol)

51. anteisoheptadecanoyl-cardiolipin synthase
   2 Dianteisoheptadecanoylphosphatidylglycerol => Glycerol + Anteisoheptadecanoylcardiolipin (B. subtilis)  (cytosol)

52. anteisoheptadecanoyl-CDPdiacylglycerol-serine O-phosphatidyltransferase, EC 2.7.8.8
   L-Serine + CDP-1,2-dianteisoheptadecanoylglycerol => CMP + 2 H+ + Dianteisoheptadecanoylphosphatidylserine  (cytosol)

53. anteisoheptadecanoyl-phosphatidylserine decarboxylase, EC 4.1.1.65
   2 H+ + Dianteisoheptadecanoylphosphatidylserine => CO2 + Dianteisoheptadecanoylphosphatidylethanolamine  (cytosol)

54. anteisoheptadecanoyl-glycerol-3-phosphate O-acyltransferase, EC 2.3.1.15
   Glycerol-3-phosphate + fa12coa => CoA + 1-anteisoheptadecanoyl-sn-glycerol 3-phosphate  (cytosol)

55. Protein biosynthesis
   => Protein biosynthesis  (cytosol)
   Genes: D805_RS06425 and D805_RS06685 and D805_RS07125 and D805_RS06590 and D805_RS06660 and D805_RS08220 and D805_RS00415 and D805_RS06690 and D805_RS03000 and D805_RS06635 and D805_RS06665 and D805_RS05130 and D805_RS00420 and D805_RS04580 and D805_RS06695 and D805_RS05380 and D805_RS07020 and D805_RS07775 and D805_RS00410 and D805_RS06810 and D805_RS06675 and D805_RS07170 and D805_RS01320 and D805_RS01485 and D805_RS06375 and D805_RS06680 and D805_RS06600 and D805_RS06655 and D805_RS04820 and D805_RS01070 and D805_RS08055 and D805_RS01055 and D805_RS06715 and D805_RS06605 and D805_RS03005 and D805_RS06310 and D805_RS04300 and D805_RS05385 and D805_RS05125 and D805_RS06755 and D805_RS06895 and D805_RS00425 and D805_RS06160 and D805_RS00430 and D805_RS08290 and D805_RS06705 and D805_RS06700 and D805_RS07385 and D805_RS06610 and D805_RS06760 and D805_RS06730 and D805_RS07085 and D805_RS07130 and D805_RS01195 and D805_RS04330 and D805_RS01065 and D805_RS04485 and D805_RS06725 and D805_RS06900 and D805_RS06670 and D805_RS07380 and D805_RS01360 and D805_RS06630 and D805_RS06650 and D805_RS06645 and D805_RS07345 and D805_RS02225 and D805_RS08285 and D805_RS06720 and D805_RS05960 and D805_RS01405 and D805_RS07390 and D805_RS08645 and D805_RS00230 and D805_RS01375 and D805_RS05290 and D805_RS06710 and D805_RS06640

56. Maltodextrin glucosidase (dextrin)
   5 H2O + Dextrin => 6 D-Glucose  (cytosol)
   Genes: D805_RS08440

57. ATP:D-fructose 6-phosphotransferase, EC 2.7.1.1, 2.7.1.4
   ATP + D-Fructose <=> ADP + H+ + D-fructose-6-phosphate  (cytosol)
   Genes: D805_RS02890

58. D-mannose-6-phosphate aldose-ketose-isomerase, EC 5.3.1.8
   D-mannose-6-phosphate <=> D-fructose-6-phosphate  (cytosol)
   Genes: D805_RS06275

59. D-glucose-6-phosphate aldose-ketose-isomerase, EC 5.3.1.9
   D-glucose-6-phosphate <=> D-fructose-6-phosphate  (cytosol)
   Genes: D805_RS01475

60. 2-Acetolactate methylmutase, EC 5.4.99.3
   ALCTT <=> 2-Oxo-3-hydroxyisovalerate  (cytosol)
   Genes: D805_RS00540

61. isopentadecanoyl-lipoteichoic acid synthesis (n=24), linked, N-acetylglucosamine substituted, EC 2.7.8.-
   24 UDP-N-acetylglucosamine + Isopentadecanoyllipoteichoic acid (n=24), linked, unsubstituted <=> 24 UDP + Isopentadecanoyllipoteichoic acid (n=24), linked, N-acetyl-D-glucosamine  (cytosol)
   Genes: D805_RS05940

62. rxn04132
   H2O + 5-Hydroxyisourate => CO2 + H+ + (R)-Allantoin  (cytosol)

63. isoheptadecanoyl-lipoteichoic acid synthesis (n=24), linked, N-acetylglucosamine substituted, EC 2.7.8.-
   24 UDP-N-acetylglucosamine + Isoheptadecanoyllipoteichoic acid (n=24), linked, unsubstituted <=> 24 UDP + Isoheptadecanoyllipoteichoic acid (n=24), linked, N-acetyl-D-glucosamine  (cytosol)
   Genes: D805_RS05940

64. FACOAL140(ISO), EC 6.2.1.3
   ATP + CoA + fa1 => PPi + AMP + fa1coa  (cytosol)
   Genes: D805_RS04570 and D805_RS04445 and D805_RS05055

65. isotetradecanoyl-1-acylglycerol-3-phosphate O-acyltransferase, EC 2.3.1.51
   fa1coa + 1-isotetradecanoyl-sn-glycerol 3-phosphate => CoA + H+ + 1,2-diisotetradecanoyl-sn-glycerol 3-phosphate  (cytosol)
   Genes: D805_RS03265

66. isotetradecanoyl-phosphatidate cytidylyltransferase, EC 2.7.7.41
   CTP + 1,2-diisotetradecanoyl-sn-glycerol 3-phosphate <=> PPi + H+ + CDP-1,2-diisotetradecanoylglycerol  (cytosol)
   Genes: D805_RS04600

67. isotetradecanoyl-CDPdiacylglycerol:sn-glycerol-3-phosphate 3-phosphatidyltransferase, EC 2.7.8.5
   Glycerol-3-phosphate + CDP-1,2-diisotetradecanoylglycerol <=> CMP + Diisotetradecanoylphosphatidylglycerophosphate  (cytosol)
   Genes: D805_RS03215 and D805_RS04655 and D805_RS04815

68. Glycerone phosphate phosphohydrolase (alkaline optimum), EC 3.1.3.1, 3.1.3.2
   H2O + Glycerone-phosphate => Phosphate + Glycerone  (cytosol)
   Genes: D805_RS07860

69. FACOAL170(ISO), EC 6.2.1.3
   ATP + CoA + fa11 => PPi + AMP + fa11coa  (cytosol)
   Genes: D805_RS05055 and D805_RS04570 and D805_RS04445

70. isoheptadecanoyl-1-acylglycerol-3-phosphate O-acyltransferase, EC 2.3.1.51
   fa11coa + 1-isoheptadecanoyl-sn-glycerol 3-phosphate => CoA + H+ + 1,2-diisoheptadecanoyl-sn-glycerol 3-phosphate  (cytosol)
   Genes: D805_RS03265

71. isoheptadecanoyl-phosphatidate cytidylyltransferase, EC 2.7.7.41
   CTP + 1,2-diisoheptadecanoyl-sn-glycerol 3-phosphate <=> PPi + H+ + CDP-1,2-diisoheptadecanoylglycerol  (cytosol)
   Genes: D805_RS04600

72. isoheptadecanoyl-CDPdiacylglycerol:sn-glycerol-3-phosphate 3-phosphatidyltransferase, EC 2.7.8.5
   Glycerol-3-phosphate + CDP-1,2-diisoheptadecanoylglycerol <=> CMP + Diisoheptadecanoylphosphatidylglycerophosphate  (cytosol)
   Genes: D805_RS03215 and D805_RS04655 and D805_RS04815

73. isoheptadecanoyl-Phosphatidylglycerophosphate phosphohydrolase, EC 3.1.3.27
   H2O + Diisoheptadecanoylphosphatidylglycerophosphate => Phosphate + H+ + Diisoheptadecanoylphosphatidylglycerol  (cytosol)

74. isoheptadecanoyl-cardiolipin synthase
   2 Diisoheptadecanoylphosphatidylglycerol => Glycerol + Isoheptadecanoylcardiolipin (B. subtilis)  (cytosol)

75. isoheptadecanoyl-CDPdiacylglycerol-serine O-phosphatidyltransferase, EC 2.7.8.8
   L-Serine + CDP-1,2-diisoheptadecanoylglycerol => CMP + 2 H+ + Diisoheptadecanoylphosphatidylserine  (cytosol)

76. isoheptadecanoyl-phosphatidylserine decarboxylase, EC 4.1.1.65
   2 H+ + Diisoheptadecanoylphosphatidylserine => CO2 + Diisoheptadecanoylphosphatidylethanolamine  (cytosol)

77. isoheptadecanoyl-glycerol-3-phosphate O-acyltransferase, EC 2.3.1.15
   Glycerol-3-phosphate + fa11coa => CoA + 1-isoheptadecanoyl-sn-glycerol 3-phosphate  (cytosol)

78. stearoyl-lipoteichoic acid synthesis (n=24), linked, N-acetylglucosamine substituted, EC 2.7.8.-
   24 UDP-N-acetylglucosamine + Stearoyllipoteichoic acid (n=24), linked, unsubstituted <=> 24 UDP + Stearoyllipoteichoic acid (n=24), linked, N-acetyl-D-glucosamine  (cytosol)
   Genes: D805_RS05940

79. FACOAL150(ISO), EC 6.2.1.3
   ATP + CoA + fa3 => PPi + AMP + fa3coa  (cytosol)
   Genes: D805_RS05055 and D805_RS04570 and D805_RS04445

80. isopentadecanoyl-1-acylglycerol-3-phosphate O-acyltransferase, EC 2.3.1.51
   fa3coa + 1-isopentadecanoyl-sn-glycerol 3-phosphate => CoA + H+ + 1,2-diisopentadecanoyl-sn-glycerol 3-phosphate  (cytosol)
   Genes: D805_RS03265

81. isopentadecanoyl-phosphatidate cytidylyltransferase, EC 2.7.7.41
   CTP + 1,2-diisopentadecanoyl-sn-glycerol 3-phosphate <=> PPi + H+ + CDP-1,2-diisopentadecanoylglycerol  (cytosol)
   Genes: D805_RS04600

82. isopentadecanoyl-CDPdiacylglycerol:sn-glycerol-3-phosphate 3-phosphatidyltransferase, EC 2.7.8.5
   Glycerol-3-phosphate + CDP-1,2-diisopentadecanoylglycerol <=> CMP + Diisopentadecanoylphosphatidylglycerophosphate  (cytosol)
   Genes: D805_RS03215 and D805_RS04655 and D805_RS04815

83. Dihydrolipoamide:NAD+ oxidoreductase, EC 1.8.1.4
   NAD + Dihydrolipoamide <=> NADH + H+ + Lipoamide  (cytosol)
   Genes: D805_RS08335

84. isohexadecanoyl-lipoteichoic acid synthesis (n=24), linked, N-acetylglucosamine substituted, EC 2.7.8.-
   24 UDP-N-acetylglucosamine + Isohexadecanoyllipoteichoic acid (n=24), linked, unsubstituted <=> 24 UDP + Isohexadecanoyllipoteichoic acid (n=24), linked, N-acetyl-D-glucosamine  (cytosol)
   Genes: D805_RS05940

85. myristoyl-1-acylglycerol-3-phosphate O-acyltransferase, EC 2.3.1.51
   H+ + Myristoyl-CoA + 1-tetradecanoyl-sn-glycerol 3-phosphate => CoA + 1,2-ditetradecanoyl-sn-glycerol 3-phosphate  (cytosol)
   Genes: D805_RS03265

86. 1,4-alpha-glucan-branching enzyme
   Phosphate + Glycogen <=> Glucose-1-phosphate + glycogen(n-1)  (cytosol)
   Genes: D805_RS00220

87. rxn04133
   H2O + 5-Hydroxyisourate => CO2 + H+ + Allantoin  (cytosol)

88. Allantoin amidohydrolase, EC 3.5.2.5
   H2O + Allantoin <=> Allantoate  (cytosol)
   Genes: D805_RS04085

89. hydrogen peroxide reductase (thioredoxin), EC 1.11.1.-
   H2O2 + trdrd => 2 H2O + trdox  (cytosol)
   Genes: D805_RS01865

90. myristoyl-lipoteichoic acid synthesis (n=24), linked, N-acetylglucosamine substituted, EC 2.7.8.-
   24 UDP-N-acetylglucosamine + Myristoyllipoteichoic acid (n=24), linked, unsubstituted <=> 24 UDP + Myristoyllipoteichoic acid (n=24), linked, N-acetyl-D-glucosamine  (cytosol)
   Genes: D805_RS05940

91. isotetradecanoyl-lipoteichoic acid synthesis (n=24), linked, N-acetylglucosamine substituted, EC 2.7.8.-
   24 UDP-N-acetylglucosamine + Isotetradecanoyllipoteichoic acid (n=24), linked, unsubstituted <=> 24 UDP + Isotetradecanoyllipoteichoic acid (n=24), linked, N-acetyl-D-glucosamine  (cytosol)
   Genes: D805_RS05940

92. palmitoyl-1-acylglycerol-3-phosphate O-acyltransferase, EC 2.3.1.51
   Palmitoyl-CoA + 1-hexadecanoyl-sn-glycerol 3-phosphate => CoA + 1,2-dihexadecanoyl-sn-glycerol 3-phosphate  (cytosol)
   Genes: D805_RS03265

93. 4-amino-5-hydroxymethyl-2-methylpyrimidine synthetase
   H2O + AIR => 0.5 O2 + Phosphate + H+ + Glycolaldehyde + Toxopyrimidine  (cytosol)

94. Ethanolamine:oxygen oxidoreductase (deaminating), EC 1.4.3.8
   NH3 + H2O2 + Glycolaldehyde => H2O + O2 + Aminoethanol  (cytosol)

95. stearoyl-cardiolipin synthase
   2 Phosphatidylglycerol dioctadecanoyl => Glycerol + Stearoylcardiolipin (B. subtilis)  (cytosol)

96. rxn12008, EC 2.5.1.-
   Isopentenyldiphosphate + all-trans-Heptaprenyl diphosphate => PPi + H+ + Farnesylfarnesylgeraniol  (cytosol)

97. Adenosine 3',5'-bisphosphate 3'-phosphohydrolase, EC 3.1.3.7
   H2O + Adenosine 3-5-bisphosphate => Phosphate + AMP  (cytosol)

98. 2-octaprenyl-6-methoxyphenol hydroxylase
   O2 + 2-Octaprenyl-6-methoxyphenol => H2O + 2-Octaprenyl-6-methoxy-1,4-benzoquinone  (cytosol)

99. 2-octaprenylphenol hydroxylase
   O2 + 2 2-Octaprenylphenol => 2 2-Octaprenyl-6-hydroxyphenol  (cytosol)

100. menaquinone biosynthesis protein-related, EC 2.5.1.64, 4.1.1.71, 4.1.3.-
   2-Oxoglutarate + H+ + Isochorismate => CO2 + Pyruvate + SHCHC  (cytosol)

101. 2-Acetolactate pyruvate-lyase (carboxylating), EC 2.2.1.6
   TPP + ALCTT <=> Pyruvate + 2-Hydroxyethyl-ThPP  (cytosol)
   Genes: D805_RS01395 and D805_RS01390

102. (S)-2-Aceto-2-hydroxybutanoate pyruvate-lyase (carboxylating), EC 2.2.1.6
   2-Oxobutyrate + 2-Hydroxyethyl-ThPP <=> TPP + 2-Aceto-2-hydroxybutanoate  (cytosol)
   Genes: D805_RS01390 and D805_RS01395

103. Methyltransferase, EC 2.1.1.-
   S-Adenosyl-homocysteine + H+ + 5-Methyltetrahydropteroyltri-L-glutamate <=> S-Adenosyl-L-methionine + Tetrahydropteroyltri-L-glutamate  (cytosol)
   Genes: D805_RS05015

104. Spermidine synthase
   S-Adenosyl-L-methionine + Putrescine => CO2 + 5-Methylthioadenosine + Spermidine  (cytosol)

105. S-Adenosyl-L-methionine hydrolase, EC 3.3.1.2
   H+ + 5-Methylthioadenosine + L-Homoserine => H2O + S-Adenosyl-L-methionine  (cytosol)

106. 5-methyltetrahydropteroyltri-l-glutamate synthesis
   NADH + L-Serine + H+ + Tetrahydropteroyltri-L-glutamate => H2O + NAD + Glycine + 5-Methyltetrahydropteroyltri-L-glutamate  (cytosol)

107. 5-methyl-hexanoyl-ACP:malonyl-[acyl-carrier-protein] C-acyltransferase (decarboxylating), EC 2.3.1.0
   Malonyl-acyl-carrierprotein- + 5-methyl-hexanoyl-ACP => CO2 + ACP + 7-methyl-3-oxo-octanoyl-ACP  (cytosol)

108. 3-methylbutanoyl-CoA:[acyl-carrier-protein] transferase, EC 2.3.1.0
   Isovaleryl-CoA + ACP => CoA + H+ + isovaleryl-ACP  (cytosol)

109. 3-methylbutanoyl-ACP:malonyl-[acyl-carrier-protein] C-acyltransferase (decarboxylating), EC 2.3.1.0
   Malonyl-acyl-carrierprotein- + isovaleryl-ACP => CO2 + ACP + 5-methyl-3-oxo-hexanoyl-ACP  (cytosol)

110. [Acyl-carrier-protein] acetyltransferase
   Myristoyl-CoA + ACP => CoA + Myristoyl-ACP  (cytosol)

111. 2-methylbutanoyl-CoA:[acyl-carrier-protein] transferase, EC 2.3.1.0
   2-Methylbutyryl-CoA + ACP => CoA + H+ + 2-methylbutyryl-ACP  (cytosol)

112. 4-methyl-3-oxo-hexanoyl-ACP:malonyl-[acyl-carrier-protein] C-acyltransferase (decarboxylating), EC 2.3.1.0
   Malonyl-acyl-carrierprotein- + 2-methylbutyryl-ACP => CO2 + ACP + 4-methyl-3-oxo-hexanoyl-ACP  (cytosol)

113. 4-methyl-3-oxo-hexanoyl-ACP:NADP+ oxidoreductase, EC 1.1.1.0
   NADPH + H+ + 4-methyl-3-oxo-hexanoyl-ACP => NADP + 4-methyl-3-hydroxy-hexanoyl-ACP  (cytosol)

114. 4-methyl-3-hydroxy-hexanoyl-ACP hydro-lyase, EC 4.2.1.0
   4-methyl-3-hydroxy-hexanoyl-ACP => H2O + 4-methyl-trans-hex-2-enoyl-ACP  (cytosol)

115. 4-methyl-trans-hex-2-enoyl-ACP:NADP+ oxidoreductase (A-specific), EC 1.3.1.0
   NADPH + H+ + 4-methyl-trans-hex-2-enoyl-ACP => NADP + 4-methyl-hexanoyl-ACP  (cytosol)

116. 4-methyl-hexanoyl-ACP:malonyl-[acyl-carrier-protein] C-acyltransferase (decarboxylating), EC 2.3.1.0
   Malonyl-acyl-carrierprotein- + 4-methyl-hexanoyl-ACP => CO2 + ACP + 6-methyl-3-oxo-octanoyl-ACP  (cytosol)

117. 6-methyl-3-oxo-octanoyl-ACP:NADP+ oxidoreductase, EC 1.1.1.0
   NADPH + H+ + 6-methyl-3-oxo-octanoyl-ACP => NADP + 6-methyl-3-hydroxy-octanoyl-ACP  (cytosol)

118. 6-methyl-3-hydroxy-octanoyl-ACP hydro-lyase, EC 4.2.1.0
   6-methyl-3-hydroxy-octanoyl-ACP => H2O + 6-methyl-trans-oct-2-enoyl-ACP  (cytosol)

119. 6-methyl-trans-oct-2-enoyl-ACP:NAD+ oxidoreductase (A-specific), EC 1.3.1.0
   NADH + H+ + 6-methyl-trans-oct-2-enoyl-ACP => NAD + 6-methyl-octanoyl-ACP  (cytosol)

120. 6-methyl-octanoyl-ACP:malonyl-[acyl-carrier-protein] C-acyltransferase (decarboxylating), EC 2.3.1.0
   Malonyl-acyl-carrierprotein- + 6-methyl-octanoyl-ACP => CO2 + ACP + 8-methyl-3-oxo-decanoyl-ACP  (cytosol)

121. 8-methyl-3-oxo-decanoyl-ACP:NADP+ oxidoreductase, EC 1.1.1.0
   NADPH + H+ + 8-methyl-3-oxo-decanoyl-ACP => NADP + 8-methyl-3-hydroxy-decanoyl-ACP  (cytosol)

122. 8-methyl-3-hydroxy-decanoyl-ACP hydro-lyase, EC 4.2.1.0
   8-methyl-3-hydroxy-decanoyl-ACP => H2O + 8-methyl-trans-dec-2-enoyl-ACP  (cytosol)

123. 8-methyl-trans-dec-2-enoyl-ACP:NAD+ oxidoreductase (A-specific), EC 1.3.1.0
   NADH + H+ + 8-methyl-trans-dec-2-enoyl-ACP => NAD + 8-methyl-decanoyl-ACP  (cytosol)

124. 8-methyl-decanoyl-ACP:malonyl-[acyl-carrier-protein] C-acyltransferase (decarboxylating), EC 2.3.1.0
   Malonyl-acyl-carrierprotein- + 8-methyl-decanoyl-ACP => CO2 + ACP + 10-methyl-3-oxo-dodecanoyl-ACP  (cytosol)

125. 10-methyl-3-oxo-dodecanoyl-ACP:NADP+ oxidoreductase, EC 1.1.1.0
   NADPH + H+ + 10-methyl-3-oxo-dodecanoyl-ACP => NADP + 10-methyl-3-hydroxy-dodecanoyl-ACP  (cytosol)

126. 10-methyl-3-hydroxy-dodecanoyl-ACP hydro-lyase, EC 4.2.1.0
   10-methyl-3-hydroxy-dodecanoyl-ACP => H2O + 10-methyl-trans-dodec-2-enoyl-ACP  (cytosol)

127. 10-methyl-trans-dodec-2-enoyl-ACP:NADP+ oxidoreductase (A-specific), EC 1.3.1.0
   NADPH + H+ + 10-methyl-trans-dodec-2-enoyl-ACP => NADP + 10-methyl-dodecanoyl-ACP  (cytosol)

128. 10-methyl-dodecanoyl-ACP:malonyl-[acyl-carrier-protein] C-acyltransferase (decarboxylating), EC 2.3.1.0
   Malonyl-acyl-carrierprotein- + 10-methyl-dodecanoyl-ACP => CO2 + ACP + 12-methyl-3-oxo-tetra-decanoyl-ACP  (cytosol)

129. 12-methyl-3-oxo-tetra-decanoyl-ACP:NADP+ oxidoreductase, EC 1.1.1.0
   NADPH + H+ + 12-methyl-3-oxo-tetra-decanoyl-ACP => NADP + 12-methyl-3-hydroxy-tetra-decanoyl-ACP  (cytosol)

130. 12-methyl-3-hydroxy-tetra-decanoyl-ACP hydro-lyase, EC 4.2.1.0
   12-methyl-3-hydroxy-tetra-decanoyl-ACP => H2O + 12-methyl-trans-tetra-dec-2-enoyl-ACP  (cytosol)

131. 12-methyl-trans-tetra-dec-2-enoyl-ACP:NAD+ oxidoreductase (A-specific), EC 1.3.1.0
   NADH + H+ + 12-methyl-trans-tetra-dec-2-enoyl-ACP => NAD + 12-methyl-tetra-decanoyl-ACP  (cytosol)

132. 12-methyl-tetra-decanoyl-ACP:malonyl-[acyl-carrier-protein] C-acyltransferase (decarboxylating), EC 2.3.1.0
   Malonyl-acyl-carrierprotein- + 12-methyl-tetra-decanoyl-ACP => CO2 + ACP + 14-methyl-3-oxo-hexa-decanoyl-ACP  (cytosol)

133. 14-methyl-3-oxo-hexa-decanoyl-ACP:NADP+ oxidoreductase, EC 1.1.1.0
   NADPH + H+ + 14-methyl-3-oxo-hexa-decanoyl-ACP => NADP + 14-methyl-3-hydroxy-hexa-decanoyl-ACP  (cytosol)

134. 14-methyl-3-hydroxy-hexa-decanoyl-ACP hydro-lyase, EC 4.2.1.0
   14-methyl-3-hydroxy-hexa-decanoyl-ACP => H2O + 14-methyl-trans-hexa-dec-2-enoyl-ACP  (cytosol)

135. 14-methyl-trans-hexa-dec-2-enoyl-ACP:NADP+ oxidoreductase (A-specific), EC 1.3.1.0
   NADPH + H+ + 14-methyl-trans-hexa-dec-2-enoyl-ACP => NADP + 14-methyl-hexa-decanoyl-ACP  (cytosol)

136. 14-methyl-hexa-decanoyl-ACP:[acyl-carrier-protein] transferase, EC 2.3.1.0
   CoA + 2 H+ + 14-methyl-hexa-decanoyl-ACP => fa12coa + ACP  (cytosol)

137. 5-methyl-3-oxo-hexanoyl-ACP:NADP+ oxidoreductase, EC 1.1.1.0
   NADPH + H+ + 5-methyl-3-oxo-hexanoyl-ACP => NADP + 5-methyl-3-hydroxy-hexanoyl-ACP  (cytosol)

138. 5-methyl-3-hydroxy-hexanoyl-ACP hydro-lyase, EC 4.2.1.0
   5-methyl-3-hydroxy-hexanoyl-ACP => H2O + 5-methyl-trans-hex-2-enoyl-ACP  (cytosol)

139. 5-methyl-trans-hex-2-enoyl-ACP:NADP+ oxidoreductase (A-specific), EC 1.3.1.0
   NADPH + H+ + 5-methyl-trans-hex-2-enoyl-ACP => NADP + 5-methyl-hexanoyl-ACP  (cytosol)

140. 7-methyl-3-oxo-octanoyl-ACP:NADP+ oxidoreductase, EC 1.1.1.0
   NADPH + H+ + 7-methyl-3-oxo-octanoyl-ACP => NADP + 7-methyl-3-hydroxy-octanoyl-ACP  (cytosol)

141. 7-methyl-3-hydroxy-octanoyl-ACP hydro-lyase, EC 4.2.1.0
   7-methyl-3-hydroxy-octanoyl-ACP => H2O + 7-methyl-trans-oct-2-enoyl-ACP  (cytosol)

142. 7-methyl-trans-oct-2-enoyl-ACP:NADP+ oxidoreductase (A-specific), EC 1.3.1.0
   NADPH + H+ + 7-methyl-trans-oct-2-enoyl-ACP => NADP + 7-methyl-octanoyl-ACP  (cytosol)

143. 7-methyl-octanoyl-ACP:malonyl-[acyl-carrier-protein] C-acyltransferase (decarboxylating), EC 2.3.1.0
   Malonyl-acyl-carrierprotein- + 7-methyl-octanoyl-ACP => CO2 + ACP + 9-methyl-3-oxo-decanoyl-ACP  (cytosol)

144. 9-methyl-3-oxo-decanoyl-ACP:NADP+ oxidoreductase, EC 1.1.1.0
   NADPH + H+ + 9-methyl-3-oxo-decanoyl-ACP => NADP + 9-methyl-3-hydroxy-decanoyl-ACP  (cytosol)

145. 9-methyl-3-hydroxy-decanoyl-ACP hydro-lyase, EC 4.2.1.0
   9-methyl-3-hydroxy-decanoyl-ACP => H2O + 9-methyl-trans-dec-2-enoyl-ACP  (cytosol)

146. 9-methyl-trans-dec-2-enoyl-ACP:NAD+ oxidoreductase (A-specific), EC 1.3.1.0
   NADH + H+ + 9-methyl-trans-dec-2-enoyl-ACP => NAD + 9-methyl-decanoyl-ACP  (cytosol)

147. 9-methyl-decanoyl-ACP:malonyl-[acyl-carrier-protein] C-acyltransferase (decarboxylating), EC 2.3.1.0
   Malonyl-acyl-carrierprotein- + 9-methyl-decanoyl-ACP => CO2 + ACP + 11-methyl-3-oxo-dodecanoyl-ACP  (cytosol)

148. 11-methyl-3-oxo-dodecanoyl-ACP:NADP+ oxidoreductase, EC 1.1.1.0
   NADPH + H+ + 11-methyl-3-oxo-dodecanoyl-ACP => NADP + 11-methyl-3-hydroxy-dodecanoyl-ACP  (cytosol)

149. 11-methyl-3-hydroxy-dodecanoyl-ACP hydro-lyase, EC 4.2.1.0
   11-methyl-3-hydroxy-dodecanoyl-ACP => H2O + 11-methyl-trans-dodec-2-enoyl-ACP  (cytosol)

150. 11-methyl-trans-dodec-2-enoyl-ACP:NAD+ oxidoreductase (A-specific), EC 1.3.1.0
   NADH + H+ + 11-methyl-trans-dodec-2-enoyl-ACP => NAD + 11-methyl-dodecanoyl-ACP  (cytosol)

151. 11-methyl-dodecanoyl-ACP:malonyl-[acyl-carrier-protein] C-acyltransferase (decarboxylating), EC 2.3.1.0
   Malonyl-acyl-carrierprotein- + 11-methyl-dodecanoyl-ACP => CO2 + ACP + 13-methyl-3-oxo-tetra-decanoyl-ACP  (cytosol)

152. 13-methyl-3-oxo-tetra-decanoyl-ACP:NADP+ oxidoreductase, EC 1.1.1.0
   NADPH + H+ + 13-methyl-3-oxo-tetra-decanoyl-ACP => NADP + 13-methyl-3-hydroxy-tetra-decanoyl-ACP  (cytosol)

153. 13-methyl-3-hydroxy-tetra-decanoyl-ACP hydro-lyase, EC 4.2.1.0
   13-methyl-3-hydroxy-tetra-decanoyl-ACP => H2O + 13-methyl-trans-tetra-dec-2-enoyl-ACP  (cytosol)

154. 13-methyl-trans-tetra-dec-2-enoyl-ACP:NAD+ oxidoreductase (A-specific), EC 1.3.1.0
   NADH + H+ + 13-methyl-trans-tetra-dec-2-enoyl-ACP => NAD + 13-methyl-tetra-decanoyl-ACP  (cytosol)

155. 13-methyl-tetra-decanoyl-ACP:malonyl-[acyl-carrier-protein] C-acyltransferase (decarboxylating), EC 2.3.1.0
   Malonyl-acyl-carrierprotein- + 13-methyl-tetra-decanoyl-ACP => CO2 + ACP + 15-methyl-3-oxo-hexa-decanoyl-ACP  (cytosol)

156. 15-methyl-3-oxo-hexa-decanoyl-ACP:NADP+ oxidoreductase, EC 1.1.1.0
   NADPH + H+ + 15-methyl-3-oxo-hexa-decanoyl-ACP => NADP + 15-methyl-3-hydroxy-hexa-decanoyl-ACP  (cytosol)

157. 15-methyl-3-hydroxy-hexa-decanoyl-ACP hydro-lyase, EC 4.2.1.0
   15-methyl-3-hydroxy-hexa-decanoyl-ACP => H2O + 15-methyl-trans-hexa-dec-2-enoyl-ACP  (cytosol)

158. 15-methyl-trans-hexa-dec-2-enoyl-ACP:NADP+ oxidoreductase (A-specific), EC 1.3.1.0
   NADPH + H+ + 15-methyl-trans-hexa-dec-2-enoyl-ACP => NADP + 15-methyl-hexa-decanoyl-ACP  (cytosol)

159. 15-methyl-hexa-decanoyl-ACP:[acyl-carrier-protein] transferase, EC 2.3.1.0
   CoA + 2 H+ + 15-methyl-hexa-decanoyl-ACP => fa11coa + ACP  (cytosol)

Genes: D805_RS05055, D805_RS04570, D805_RS04445, D805_RS05940, D805_RS03165, D805_RS01120, D805_RS03320, D805_RS05310, D805_RS03290, D805_RS01060, D805_RS03020, D805_RS00005, D805_RS02935, D805_RS02605, D805_RS01110, D805_RS04295, D805_RS04065, D805_RS00025, D805_RS05620, D805_RS00010, D805_RS00030, D805_RS01025, D805_RS03025, D805_RS08355, D805_RS08040, D805_RS05850, D805_RS02105, D805_RS03215, D805_RS04655, D805_RS04815, D805_RS04600, D805_RS05015, D805_RS03265, D805_RS08180, D805_RS05535, D805_RS05530, D805_RS07055, D805_RS05335, D805_RS08440, D805_RS06595, D805_RS03285, D805_RS08595, D805_RS02045, D805_RS01340, D805_RS02050, D805_RS06570, D805_RS05425, D805_RS01735, D805_RS06425, D805_RS06685, D805_RS07125, D805_RS06590, D805_RS06660, D805_RS08220, D805_RS00415, D805_RS06690, D805_RS03000, D805_RS06635, D805_RS06665, D805_RS05130, D805_RS00420, D805_RS04580, D805_RS06695, D805_RS05380, D805_RS07020, D805_RS07775, D805_RS00410, D805_RS06810, D805_RS06675, D805_RS07170, D805_RS01320, D805_RS01485, D805_RS06375, D805_RS06680, D805_RS06600, D805_RS06655, D805_RS04820, D805_RS01070, D805_RS08055, D805_RS01055, D805_RS06715, D805_RS06605, D805_RS03005, D805_RS06310, D805_RS04300, D805_RS05385, D805_RS05125, D805_RS06755, D805_RS06895, D805_RS00425, D805_RS06160, D805_RS00430, D805_RS08290, D805_RS06705, D805_RS06700, D805_RS07385, D805_RS06610, D805_RS06760, D805_RS06730, D805_RS07085, D805_RS07130, D805_RS01195, D805_RS04330, D805_RS01065, D805_RS04485, D805_RS06725, D805_RS06900, D805_RS06670, D805_RS07380, D805_RS01360, D805_RS06630, D805_RS06650, D805_RS06645, D805_RS07345, D805_RS02225, D805_RS08285, D805_RS06720, D805_RS05960, D805_RS01405, D805_RS07390, D805_RS08645, D805_RS00230, D805_RS01375, D805_RS05290, D805_RS06710, D805_RS06640, D805_RS04085, D805_RS06060, D805_RS07110, D805_RS08725, D805_RS04890, D805_RS02335, D805_RS00320, D805_RS02890, D805_RS00540, D805_RS06275, D805_RS07860, D805_RS01475, D805_RS08335, D805_RS01395, D805_RS01390, D805_RS00220, D805_RS07645, D805_RS01865